# Benzoate degradation - Bacillus amyloliquefaciens LFB112
KEGG pathway bamf00362
Organism: Bacillus amyloliquefaciens LFB112 (Prokaryotes > Bacteria > Bacilli > Bacillus)
Projected from a reference pathway through KEGG orthologs, so not all of it need apply to this organism.
Class: Metabolism > Xenobiotics biodegradation and metabolism

Reactions
Catechol => 2-Hydroxymuconate semialdehyde. Catechol + Oxygen <=> 2-Hydroxymuconate semialdehyde (R00816, EC 1.13.11.2). Catalysed by catechol 2,3-dioxygenase: U722_04200.
2-Hydroxymuconate <=> gamma-Oxalocrotonate (R03966, EC 5.3.2.6). Catalysed by 4-oxalocrotonate tautomerase: U722_18550.
3-Oxoadipyl-CoA => Succinyl-CoA + Acetyl-CoA. Succinyl-CoA + Acetyl-CoA <=> CoA + 3-Oxoadipyl-CoA (R00829, EC 2.3.1.16). Catalysed by acetyl-CoA acyltransferase: U722_16090.
2-Carboxy-2,5-dihydro-5-oxofuran-2-acetate <=> 2-Oxo-2,3-dihydrofuran-5-acetate. 2-Carboxy-2,5-dihydro-5-oxofuran-2-acetate <=> 2-Oxo-2,3-dihydrofuran-5-acetate + CO2 (R03470, EC 4.1.1.44). Catalysed by 4-carboxymuconolactone decarboxylase: U722_16525, U722_20085.
3-Hydroxypimeloyl-CoA => 3-Oxopimeloyl-CoA. 3-Hydroxypimeloyl-CoA + NAD+ <=> 3-Oxopimeloyl-CoA + NADH + H+ (R05305, EC 1.1.1.35). Catalysed by 3-hydroxyacyl-CoA dehydrogenase: U722_16095.
3-Oxopimeloyl-CoA => Glutaryl-CoA. 3-Oxopimeloyl-CoA + CoA <=> Glutaryl-CoA + Acetyl-CoA (R05586, EC 2.3.1.16). Catalysed by acetyl-CoA acyltransferase: U722_16090.
Crotonoyl-CoA => (S)-3-Hydroxybutanoyl-CoA. (S)-3-Hydroxybutanoyl-CoA <=> Crotonoyl-CoA + H2O (R03026, EC 4.2.1.17). Catalysed by enoyl-CoA hydratase: U722_13880.
(S)-3-Hydroxybutanoyl-CoA => Acetoacetyl-CoA. (S)-3-Hydroxybutanoyl-CoA + NADP+ <=> Acetoacetyl-CoA + NADPH + H+ (R01976, EC 1.1.1.157). Catalysed by 3-hydroxybutyryl-CoA dehydrogenase: U722_12220.
Acetoacetyl-CoA => Acetyl-CoA. 2 Acetyl-CoA <=> CoA + Acetoacetyl-CoA (R00238, EC 2.3.1.16, 2.3.1.9). Catalysed by acetyl-CoA C-acetyltransferase: U722_05350, U722_12225; acetyl-CoA acyltransferase: U722_16090.
3-Sulfocatechol => 2-Hydroxymuconate. 3-Sulfocatechol + Oxygen + H2O <=> 2-Hydroxymuconate + Sulfite (R07795, EC 1.13.11.2). Catalysed by catechol 2,3-dioxygenase: U722_04200.

Compounds on the reference map, across all species
Pyruvate; Acetyl-CoA; Oxaloacetate; Acetaldehyde; Catechol; Succinyl-CoA; Phenol; 4-Hydroxybenzoate; Benzoate; 2,3-Dihydroxybenzoate; 3,4-Dihydroxybenzoate; Acetoacetyl-CoA; Benzoyl-CoA; Glutaryl-CoA; Hydroquinone; 3-Hydroxybenzoate; 2-Hydroxy-2,4-pentadienoate; 2,5-Dihydroxybenzoate; 2-Hydroxymuconate semialdehyde; 3-Oxoadipate; Crotonoyl-CoA; Pimeloyl-CoA; (S)-3-Hydroxybutanoyl-CoA; 3-Carboxy-cis,cis-muconate; 2-Carboxy-2,5-dihydro-5-oxofuran-2-acetate; Benzene; Resorcinol; 2-Maleylacetate; 3-Oxoadipyl-CoA; Glutaconyl-1-CoA; cis,cis-Muconate; 2-Hydroxymuconate; 4-Methoxybenzoate; Benzene-1,2,4-triol; 4-Hydroxybenzoyl-CoA; gamma-Oxalocrotonate; 2-Oxo-2,3-dihydrofuran-5-acetate; 4-Hydroxy-2-oxopentanoate; 2-Pyrone-4,6-dicarboxylate; 3-Hydroxy-cis,cis-muconate; 4-Oxocyclohexanecarboxylate; cis-1,2-Dihydrobenzene-1,2-diol; 4-Carboxy-4-hydroxy-2-oxoadipate; (1E,3E)-4-Hydroxybuta-1,3-diene-1,2,4-tricarboxylate; trans-4-Hydroxycyclohexanecarboxylate; (1E)-4-Oxobut-1-ene-1,2,4-tricarboxylate; 3-Carboxy-2-hydroxymuconate semialdehyde; 4-Carboxy-2-hydroxymuconate semialdehyde; 3-Carboxy-2,5-dihydro-5-oxofuran-2-acetate; 2-Hydroxy-2-hydropyrone-4,6-dicarboxylate; Parapyruvate; 4-Methylene-2-oxoglutarate; (1R,6S)-1,6-Dihydroxycyclohexa-2,4-diene-1-carboxylate; Cyclohexa-1,5-diene-1-carbonyl-CoA; 2-Aminobenzenesulfonate; 3-Sulfocatechol; 3-Hydroxypimeloyl-CoA; 3-Oxopimeloyl-CoA; 6-Carboxyhex-2-enoyl-CoA; 6-Hydroxycyclohex-1-ene-1-carbonyl-CoA; Cyclohexa-2,5-diene-1-carbonyl-CoA; Cyclohexa-1,4-diene-1-carbonyl-CoA; Cyclohex-1-ene-1-carbonyl-CoA; 2-Hydroxycyclohexane-1-carbonyl-CoA; 2-Oxocyclohexane-1-carbonyl-CoA; 6-Oxocyclohex-1-ene-1-carbonyl-CoA; Cyclohexane-1-carboxylate; Cyclohexane-1-carbonyl-CoA; 5-Carboxy-2-pentenoyl-CoA; (S)-5-Oxo-2,5-dihydrofuran-2-acetate; 3,4-Didehydroadipyl-CoA; 3,4-Didehydroadipyl-CoA semialdehyde; 2,3-Epoxy-2,3-dihydrobenzoyl-CoA; 2,6-Dihydroxybenzoate; cis-4-Hydroxycyclohexane-1-carboxylate; 4-Oxocyclohex-2-ene-1-carboxylate; 4-Oxocyclohex-2,5-dienecarboxylate

Related pathways
Glycolysis / Gluconeogenesis; Citrate cycle (TCA cycle); Tyrosine metabolism; Phenylalanine metabolism; Chlorocyclohexane and chlorobenzene degradation; Aminobenzoate degradation; Folate biosynthesis
